Porphyrin and chlorophyll metabolism in Gardnerella vaginalis JCP7672
Subsystem of 1261060.4 (emmamglass/bacterialvaginosis_interactions), a genome-scale metabolic model of Gardnerella vaginalis JCP7672. It holds 9 reactions and 10 genes.
The model file names no subsystems; reactions are grouped by the subsystem or pathway that their identifiers have in BiGG, VMH, KEGG or MetaCyc, so a group may be only a fragment of its pathway.
Identifiers like ssan:NX02_18490 are KEGG genes, often of other species, which seem to stand in for this genome's matching genes.

- Mg + Protoporphyrin + H2O + ATP ⇌ Mg-protoporphyrin IX + ADP + Phosphate + 3 H+ in the cytosol. Magnesium-protoporphyrin IX chelatase (EC 6.6.1.1), encoded by ssan:NX02_18490 or mka:MK0192.
- Dimethylbenzimidazole + Nicotinate ribonucleotide ⇌ Niacin + alpha-Ribazole 5'-phosphate + H+ in the cytosol. CobT (EC 2.4.2.21), encoded by bpsa:BBU_1201.
- 2 S-Adenosyl-L-methionine + CoproporphyrinogenIII ⇌ 2 CO2 + ProtoporphyrinogenIX + 2 5'-Deoxyadenosine + 2 L-Methionine in the cytosol. Coproporphyrinogen-Iii:S-Adenosyl-L-Methionine Oxidoreductase(Decarboxylating) (EC 1.3.98.3, 1.3.99.22), encoded by dfo:Dform_00671.
- Cobalt-precorrin 5B + S-Adenosyl-L-methionine ⇌ Cobalt-precorrin 6 + S-Adenosyl-homocysteine + H+ in the cytosol. S-Adenosyl-L-Methionine:Cobalt-Precorrin-5B (C1)-Methyltransferase (EC 2.1.1.195), encoded by pth:PTH_0951 or fpa:FPR_29210.
- Chlorophyllide + 2 H+ + Reducedferredoxin ⇌ 2-deacetyl-2-vinyl bacteriochlorophyllide a + Oxidizedferredoxin in the cytosol. 3-vinylbacteriochlorophyllide-a:ferredoxin oxidoreductase, encoded by paa:Paes_1535.
- 2-devinyl-2-hydroxyethylchlorophyllide a + 2 H+ + Reducedferredoxin ⇌ 3-Hydroxyethylbacteriochlorophyllide a + Oxidizedferredoxin in the cytosol. 3-hydroxyethylbacteriochlorophyllide-a:ferredoxin oxidoreductase, encoded by paa:Paes_1535.
- Adenosyl cobyrinate diamide + 4 H2O + 4 ATP + 4 L-Glutamine ⇌ Adenosylcobyric acid + 4 ADP + 4 Phosphate + 4 L-Glutamate + 4 H+ in the cytosol. adenosylcobyric acid synthase (glutamine-hydrolysing) (EC 6.3.5.10), encoded by fpra:CG447_11875.
- Co2+ + Sirohydrochlorin ⇌ Cobalt-precorrin 2 + 2 H+ in the cytosol. Anaerobic Cobalt Chelatase (EC 4.99.1.3), encoded by kal:KALB_1452.
- L-Glutamate1-semialdehyde ⇌ 5-Aminolevulinate in the cytosol. (S)-4-Amino-5-oxopentanoate 4,5-aminomutase (EC 5.4.3.8), encoded by ckp:ckrop_1905.

Genes: ssan:NX02_18490, mka:MK0192, bpsa:BBU_1201, dfo:Dform_00671, pth:PTH_0951, fpa:FPR_29210, paa:Paes_1535, fpra:CG447_11875, kal:KALB_1452, ckp:ckrop_1905